AGORA 1.03 Campylobacter jejuni jejuni ICDCCJ07004: Vitamin B2 metabolism
Organism: Campylobacter jejuni jejuni ICDCCJ07004
10 reactions and 8 genes.

- D-ribulose 5-phosphate(2-) => 3,4-dihydroxy-2-butanone 4-phosphate + Formate + proton in the cytosol. 3,4-Dihydroxy-2-butanone-4-phosphate synthase (EC 4.1.99.12), encoded by (6666666.58937.peg.622 or 6666666.58937.peg.1129) and 6666666.58937.peg.622.
- 4-(1-D-Ribitylamino)-5-aminouracil + 3,4-dihydroxy-2-butanone 4-phosphate => 6,7-Dimethyl-8-(1-D-ribityl)lumazine + 2 Water + hydrogenphosphate in the cytosol. riboflavin synthase (EC 2.5.1.78, 2.5.1.9), encoded by 6666666.58937.peg.442.
- 2 6,7-Dimethyl-8-(1-D-ribityl)lumazine => 4-(1-D-Ribitylamino)-5-aminouracil + Riboflavin in the cytosol. riboflavin synthase (EC 2.5.1.9), encoded by 6666666.58937.peg.1374.
- ATP + Riboflavin => ADP + FMN + proton in the cytosol. Riboflavin Kinase (EC 2.7.1.26), encoded by 6666666.58937.peg.640 and 6666666.58937.peg.640.
- ATP + FMN + proton => Flavin adenine dinucleotide oxidized + Diphosphate in the cytosol. FMN Adenylyltransferase (EC 2.7.7.2), encoded by 6666666.58937.peg.640 and 6666666.58937.peg.640.
- GTP + 3 Water => 2,5-Diamino-6-hydroxy-4-(5-phosphoribosylamino)-pyrimidine + Formate + 2 proton + Diphosphate in the cytosol. GTP cyclohydrolase II, encoded by 6666666.58937.peg.622 or 6666666.58937.peg.1129.
- 2,5-Diamino-6-hydroxy-4-(5-phosphoribosylamino)-pyrimidine + Water + proton => 5-Amino-6-(5-phosphoribosylamino)uracil + Ammonium in the cytosol. diaminohydroxyphosphoribosylaminopyrimidine deaminase, encoded by 6666666.58937.peg.1797 and 6666666.58937.peg.1797.
- 5-Amino-6-(5-phosphoribosylamino)uracil + proton + Nicotinamide adenine dinucleotide phosphate - reduced => 5-Amino-6-(5-phosphoribitylamino)uracil + Nicotinamide adenine dinucleotide phosphate in the cytosol. 5-amino-6-(5-phosphoribosylamino)uracil reductase (EC 1.1.1.193), encoded by 6666666.58937.peg.1797.
- 5-Amino-6-(5-phosphoribitylamino)uracil + Water => 4-(1-D-Ribitylamino)-5-aminouracil + hydrogenphosphate in the cytosol. pyrimidine phosphatase (EC 3.1.3.-, 3.1.3.104), no gene assigned.
- ATP + GTP => AMP + Guanosine 3-diphosphate 5-triphosphate + proton in the cytosol. GTP diphosphokinase (EC 2.7.6.5), encoded by 6666666.58937.peg.1435 or 6666666.58937.peg.1434.